AGORA2 Salmonella enterica subsp enterica serovar Saintpaul str SARA23: Glutamate metabolism
Organism: Salmonella enterica subsp enterica serovar Saintpaul str SARA23
12 reactions and 18 genes.

1. D-Glutamate hydro-lyase (cyclizing) (GLUHL)
   D-Glutamate <-> 5-Oxo-D-proline + Water  (cytosol)
   Genes: SESPA_RS21095

2. glutamate racemase (GLUR), EC 5.1.1.3
   D-Glutamate <-> L-glutamate  (cytosol)
   Genes: 439846.4.4634.peg

3. L-Alanine Transaminase (ALATA_L), EC 2.6.1.2
   2-Oxoglutarate + L-alanine <-> L-glutamate + Pyruvate  (cytosol)
   Genes: 439846.4.2877.peg

4. ATP:L-glutamate 1-phosphotransferase (G1PT)
   ATP + L-glutamate + proton <-> ADP + L-Glutamyl 1-phosphate  (cytosol)
   Genes: WP_000111274.1 or SESPA_RS22765

5. Glutamine Synthetase (GLNS), EC 6.3.1.2
   ATP + L-glutamate + Ammonium -> ADP + L-glutamine + proton + hydrogenphosphate  (cytosol)
   Genes: 439846.4.4504_18.peg

6. glutaminase (GLUN), EC 1.4.1.13, 1.4.7.1, 3.5.1.2, 3.5.1.38, 4.3.3.6, 6.3.4.2, 6.3.5.2, 6.3.5.4, 6.3.5.5
   L-glutamine + Water -> L-glutamate + Ammonium  (cytosol)
   Genes: 439846.4.2027.peg

7. Glutamate Decarboxylase (GLUDC), EC 4.1.1.15
   L-glutamate + proton -> 4-Aminobutanoate + Carbon dioxide  (cytosol)
   Genes: WP_000978690.1 or WP_001278580.1

8. 4-aminobutyrate transaminase (ABTA), EC 2.6.1.19
   4-Aminobutanoate + 2-Oxoglutarate -> L-glutamate + Succinic semialdehyde  (cytosol)
   Genes: SESPA_RS21455

9. L-Glutamate:NADP+ oxidoreductase (transaminating) (GLUOX), EC 1.4.1.13
   2 L-glutamate + Nicotinamide adenine dinucleotide phosphate <-> 2-Oxoglutarate + L-glutamine + proton + Nicotinamide adenine dinucleotide phosphate - reduced  (cytosol)
   Genes: SESPA_RS06470 and (SESPA_RS06235 or SESPA_RS20480 or SESPA_RS24030)

10. glutamate synthase (NADH2) (GLUSx), EC 1.4.1.13
   2-Oxoglutarate + L-glutamine + proton + Nicotinamide adenine dinucleotide - reduced -> 2 L-glutamate + Nicotinamide adenine dinucleotide  (cytosol)
   Genes: 439846.4.3023_2.peg or 439846.4.3819_1.peg or 439846.4.3820_2.peg

11. 1-pyrroline-5-carboxylate dehydrogenase (P5CD), EC 1.5.1.12
   1-Pyrroline-5-carboxylate + 2 Water + Nicotinamide adenine dinucleotide -> L-glutamate + proton + Nicotinamide adenine dinucleotide - reduced  (cytosol)
   Genes: SESPA_RS13865

12. 1-pyrroline-5-carboxylate dehydrogenase (PUTA3), EC 1.5.1.12
   L-Glutamate 5-semialdehyde + Water + Nicotinamide adenine dinucleotide -> L-glutamate + 2 proton + Nicotinamide adenine dinucleotide - reduced  (cytosol)
   Genes: SESPA_RS13865